1776383.0 (lanl/friendlyNets): genome-scale metabolic model of Clostridium sp. SN20
File 1776383.0.xml in the GitHub repository lanl/friendlyNets.

The model has 1104 reactions, 1067 metabolites and 745 genes. Metabolites by compartment: cytosol 971, extracellular space 96.
The model file names no subsystems; reactions are grouped by the subsystem or pathway that their identifiers have in BiGG, VMH, KEGG or MetaCyc, so a group may be only a fragment of its pathway.

Subsystems (reactions, genes):
- Reactions with no subsystem: 266, 194
- Transport: 108, 131
- Exchange and demand reactions: 99, 0
- Purine metabolism: 63, 54
- Pyrimidine metabolism: 60, 34
- Fatty acid biosynthesis: 25, 13
- Glycine, serine and threonine metabolism: 21, 24
- Cysteine and methionine metabolism: 20, 28
- Arginine and proline metabolism: 18, 20
- Alanine, aspartate and glutamate metabolism: 18, 29
- Nicotinate and nicotinamide metabolism: 17, 20
- Porphyrin and chlorophyll metabolism: 15, 2
- Lysine biosynthesis: 14, 11
- Amino sugar and nucleotide sugar metabolism: 14, 17
- Pentose phosphate pathway: 14, 12
- Phenylalanine, tyrosine and tryptophan biosynthesis: 13, 11
- Glycolysis / Gluconeogenesis: 13, 20
- Terpenoid backbone biosynthesis: 13, 7
- Folate biosynthesis: 12, 12
- Pantothenate and CoA biosynthesis: 11, 8
- Valine, leucine and isoleucine biosynthesis: 11, 9
- Ubiquinone and other terpenoid-quinone biosynthesis: 11, 8
- Histidine metabolism: 10, 12
- One carbon pool by folate: 10, 8
- biotin biosynthesis I: 10, 5
- Riboflavin metabolism: 9, 6
- Fatty Acid Degradation: 9, 5
- Galactose metabolism: 9, 12
- Thiamine metabolism: 8, 8
- Fatty acid elongation: 8, 4
- Fructose and mannose metabolism: 7, 11
- Propanoate metabolism: 7, 14
- Peptidoglycan biosynthesis: 6, 4
- Citrate cycle (TCA cycle): 6, 8
- Phenylalanine metabolism: 6, 14
- Valine, leucine and isoleucine degradation: 6, 3
- Pyruvate metabolism: 6, 7
- Biotin metabolism: 6, 1
- Vitamin B6 metabolism: 6, 5
- Starch and sucrose metabolism: 5, 7
- Tryptophan metabolism: 5, 2
- Methane metabolism: 5, 4
- Glycerophospholipid metabolism: 5, 2
- Butanoate metabolism: 5, 12
- molybdenum cofactor biosynthesis: 5, 5
- Glyoxylate and dicarboxylate metabolism: 4, 9
- Inositol phosphate metabolism: 4, 5
- Tyrosine metabolism: 4, 3
- Benzoate degradation: 3, 4
- Pentose and glucuronate interconversions: 3, 3
- Streptomycin biosynthesis: 3, 6
- superpathway of chorismate metabolism: 3, 2
- Lysine degradation: 3, 3
- D-Glutamine and D-glutamate metabolism: 3, 4
- ubiquinol-8 biosynthesis (eukaryotic): 3, 0
- glycine biosynthesis II: 3, 0
- Taurine and hypotaurine metabolism: 2, 2
- Carbon fixation in photosynthetic organisms: 2, 3
- Lipoic acid metabolism: 2, 1
- Nitrogen metabolism: 2, 3
- ATP biosynthesis: 2, 7
- D-Alanine metabolism: 2, 3
- Sulfur metabolism: 2, 2
- enterobacterial common antigen biosynthesis: 2, 2
- Glycerolipid metabolism: 2, 4
- long-chain fatty acid activation: 2, 2
- Lipopolysaccharide biosynthesis: 2, 3
- thiazole biosynthesis II (aerobic bacteria): 2, 2
- L-methionine biosynthesis I: 2, 0
- Biosynthesis of siderophore group nonribosomal peptides: 1, 1
- (aminomethyl)phosphonate degradation: 1, 2
- poly(ribitol phosphate) wall teichoic acid biosynthesis I (B. subtilis): 1, 1
- L-lysine biosynthesis I: 1, 1
- glycerol degradation I: 1, 1
- superoxide radicals degradation: 1, 2
- Aminoacyl-tRNA biosynthesis: 1, 1
- rubber biosynthesis: 1, 3
- glycerol degradation V: 1, 4
- Glutathione metabolism: 1, 2
- Synthesis and degradation of ketone bodies: 1, 3
- ophiobolin F biosynthesis: 1, 1
- 9-decynoate biosynthesis: 1, 2
- sedoheptulose bisphosphate bypass: 1, 1
- thiamine diphosphate biosynthesis I (E. coli): 1, 2
- cytidylyl molybdenum cofactor biosynthesis: 1, 1
- thiazole biosynthesis I (facultative anaerobic bacteria): 1, 1
- reductive acetyl coenzyme A pathway I (homoacetogenic bacteria): 1, 1
- pyruvate fermentation to acetate and lactate I: 1, 2
- S-methyl-5'-thioadenosine degradation III: 1, 1
- methylerythritol phosphate pathway I: 1, 1
- glycogen degradation I: 1, 2
- L-lysine degradation VII: 1, 0
- trehalose biosynthesis I: 1, 0
- mixed acid fermentation: 1, 0
- assimilatory sulfate reduction II: 1, 0
- L-cysteine degradation II: 1, 0

Biomass reaction biomass: 0.00719528 Siroheme + 0.00719528 Mn2+ + 0.00309563 glycerol teichoic acid (n=45), linked, unsubstituted + 0.0251172 Phosphatidylglycerol dioctadecanoyl + 0.00719528 Heme + 0.0251172 Stearoylcardiolipin (B. subtilis) + 0.00309563 glycerol teichoic acid (n=45), linked, D-ala substituted + 0.00309563 tcam + 0.00719528 Ca2+ + 0.00719528 K+ + 0.00309563 Stearoyllipoteichoic acid (n=24), linked, D-alanine substituted + 0.00309563 glycerol teichoic acid (n=45), linked, glucose substituted + 0.0116907 dGTP + 0.00719528 S-Adenosyl-L-methionine + 0.409331 Glycine + 0.176189 L-Phenylalanine + RNA transcription + Protein biosynthesis + 0.161028 L-Proline + 0.00719528 Calomide + 0.00719528 Tetrahydrofolate + 0.00719528 FAD + 0.0544956 L-Tryptophan + 0.0151845 TTP + 0.0424026 GTP + 0.11104 L-Tyrosine + 0.186842 L-Threonine + 0.00309563 Stearoyllipoteichoic acid (n=24), linked, unsubstituted + 0.267561 L-Alanine + 0.00719528 Sulfate + 0.0261242 CTP + 0.00309563 Stearoyllipoteichoic acid (n=24), linked, glucose substituted + 0.261005 L-Glutamine + 0.0251172 phosphatidylethanolamine dioctadecanoyl + 41.2914 ATP + 0.00719528 NADP + 0.056954 L-Cysteine + 0.00719528 Fe2+ + 0.00719528 BIOT + 0.193398 L-Arginine + 0.00719528 Putrescine + 0.34746 L-Leucine + 0.00719528 UDP-N-acetylglucosamine + 0.00719528 CoA + 0.00719528 ACP + 0.00719528 Spermidine + 0.00309563 Stearoyllipoteichoic acid (n=24), linked, N-acetyl-D-glucosamine + 0.148326 L-Aspartate + 0.00719528 TPP + 0.00719528 Mg + 0.00309563 Bactoprenyl diphosphate + 0.00719528 NAD + DNA replication + 0.261005 L-Glutamate + 0.00309563 Peptidoglycan polymer (n subunits) + 0.0151845 dATP + 0.00719528 FMN + 0.216753 L-Serine + 0.00719528 GSH + 0.00719528 Zn2+ + 0.00719528 Menaquinone 8 + 0.307716 L-Valine + 0.148326 L-Asparagine + 41.257 H+ + 0.0819482 L-Histidine + 0.113498 L-Methionine + 0.00719528 Cl- + 0.0116907 dCTP + 0.00719528 Riboflavin + 0.270429 L-Isoleucine + 0.0282247 UTP + 0.00719528 5-Methyltetrahydrofolate + 0.00719528 fe3 + 0.323695 L-Lysine + 0.00719528 10-Formyltetrahydrofolate + 0.00719528 Ubiquinone-8 + 0.00719528 Co2+ + 0.00719528 Cu2+ + 0.00719528 Pyridoxal phosphate + 0.00719528 2-Demethylmenaquinone 8 => 0.00719528 Dimethylbenzimidazole + Biomass + 0.00719528 Cobinamide + 41.2498 Phosphate + 0.00719528 apo-ACP + 41.257 ADP + 0.0123825 Peptidoglycan polymer (n-1 subunits) + 45.354 H2O + 0.184897 PPi